A KEGG organism pathway
Organism: Jeongeupia sp. USM3 (Prokaryotes > Bacteria > Betaproteobacteria > Jeongeupia)
Genes are placed on KEGG's reference pathway by orthology. The organism may not use every step.
Only part of this genome's gene assignments is listed here.

## Reaction sequence 1 (genes listed for only part of it)
1) GTP => Formamidopyrimidine nucleoside triphosphate. GTP + H2O <=> Formamidopyrimidine nucleoside triphosphate (R00428, EC 3.5.4.16). Catalysed by GTP cyclohydrolase IB: BJP62_15375.
2) Formamidopyrimidine nucleoside triphosphate => 2,5-Diaminopyrimidine nucleoside triphosphate. Formamidopyrimidine nucleoside triphosphate + H2O <=> 2,5-Diaminopyrimidine nucleoside triphosphate + Formate (R05046, EC 3.5.4.16). Catalysed by GTP cyclohydrolase IB: BJP62_15375.
3) 2,5-Diaminopyrimidine nucleoside triphosphate <=> 2,5-Diamino-6-(5'-triphosphoryl-3',4'-trihydroxy-2'-oxopentyl)-amino-4-oxopyrimidine (R05048, EC 3.5.4.16). Catalysed by GTP cyclohydrolase IB: BJP62_15375.
4) 2,5-Diamino-6-(5'-triphosphoryl-3',4'-trihydroxy-2'-oxopentyl)-amino-4-oxopyrimidine => 7,8-Dihydroneopterin 3'-triphosphate. 7,8-Dihydroneopterin 3'-triphosphate + H2O <=> 2,5-Diamino-6-(5'-triphosphoryl-3',4'-trihydroxy-2'-oxopentyl)-amino-4-oxopyrimidine (R04639, EC 3.5.4.16). Catalysed by GTP cyclohydrolase IB: BJP62_15375.
5) 7,8-Dihydroneopterin 3'-triphosphate => Dihydroneopterin phosphate. 7,8-Dihydroneopterin 3'-triphosphate + H2O <=> Dihydroneopterin phosphate + Diphosphate (R04638, EC 3.6.1.67). Catalysed by dihydroneopterin triphosphate diphosphatase: BJP62_01530.
6) Dihydroneopterin phosphate => 7,8-Dihydroneopterin. Reaction R04621.
7) 7,8-Dihydroneopterin => 6-(Hydroxymethyl)-7,8-dihydropterin. 7,8-Dihydroneopterin <=> Glycolaldehyde + 6-(Hydroxymethyl)-7,8-dihydropterin (R03504, EC 4.1.2.25). Catalysed by 7,8-dihydroneopterin aldolase/epimerase/oxygenase: BJP62_03795.
8) 6-(Hydroxymethyl)-7,8-dihydropterin => 6-Hydroxymethyl-7,8-dihydropterin diphosphate. ATP + 6-(Hydroxymethyl)-7,8-dihydropterin <=> AMP + 6-Hydroxymethyl-7,8-dihydropterin diphosphate (R03503, EC 2.7.6.3). Catalysed by 2-amino-4-hydroxy-6-hydroxymethyldihydropteridine diphosphokinase: BJP62_08520.
9) From the product of step 7: 6-(Hydroxymethyl)-7,8-dihydropterin => Dihydropteroate. 6-(Hydroxymethyl)-7,8-dihydropterin + 4-Aminobenzoate <=> Dihydropteroate + H2O (R03066, EC 2.5.1.15). Catalysed by dihydropteroate synthase: BJP62_15705.
10) From the product of step 8: 6-Hydroxymethyl-7,8-dihydropterin diphosphate => Dihydropteroate. 6-Hydroxymethyl-7,8-dihydropterin diphosphate + 4-Aminobenzoate <=> Diphosphate + Dihydropteroate (R03067, EC 2.5.1.15). Catalysed by dihydropteroate synthase: BJP62_15705.
11) Dihydropteroate => Dihydrofolate. ATP + Dihydropteroate + L-Glutamate <=> ADP + Orthophosphate + Dihydrofolate (R02237, EC 6.3.2.12, 6.3.2.17). Catalysed by dihydrofolate synthase / folylpolyglutamate synthase: BJP62_01260.
12) Dihydrofolate <=> Tetrahydrofolate. Tetrahydrofolate + NAD+ <=> Dihydrofolate + NADH + H+ (R00936, EC 1.5.1.3). Catalysed by dihydrofolate reductase: BJP62_02055. Alternatively: Tetrahydrofolate + NADP+ <=> Dihydrofolate + NADPH + H+ (R00939, EC 1.5.1.3). Catalysed by dihydrofolate reductase: BJP62_02055.

## Reaction sequence 2
1) GTP => Formamidopyrimidine nucleoside triphosphate. Reaction R00428 (BJP62_15375), as in step 1 of reaction sequence 1.
2) Formamidopyrimidine nucleoside triphosphate => 2,5-Diaminopyrimidine nucleoside triphosphate. Reaction R05046 (BJP62_15375), as in step 2 of reaction sequence 1.
3) 2,5-Diaminopyrimidine nucleoside triphosphate => 2,5-Diamino-6-(5'-triphosphoryl-3',4'-trihydroxy-2'-oxopentyl)-amino-4-oxopyrimidine. Reaction R05048 (BJP62_15375), as in step 3 of reaction sequence 1.
4) 2,5-Diamino-6-(5'-triphosphoryl-3',4'-trihydroxy-2'-oxopentyl)-amino-4-oxopyrimidine => 7,8-Dihydroneopterin 3'-triphosphate. Reaction R04639 (BJP62_15375), as in step 4 of reaction sequence 1.
5) 7,8-Dihydroneopterin 3'-triphosphate => 6-Carboxy-5,6,7,8-tetrahydropterin. 7,8-Dihydroneopterin 3'-triphosphate + H2O <=> 6-Carboxy-5,6,7,8-tetrahydropterin + Acetaldehyde + Triphosphate (R09959, EC 4.1.2.50). Catalysed by 6-pyruvoyltetrahydropterin/6-carboxytetrahydropterin synthase: BJP62_13375.
6) 6-Carboxy-5,6,7,8-tetrahydropterin => 7-Carboxy-7-carbaguanine. 6-Carboxy-5,6,7,8-tetrahydropterin <=> 7-Carboxy-7-carbaguanine + Ammonia (R10002, EC 4.3.99.3). Catalysed by 7-carboxy-7-deazaguanine synthase: BJP62_11690.
7) 7-Carboxy-7-carbaguanine => 7-Cyano-7-carbaguanine. 2 ATP + Ammonia + 7-Carboxy-7-carbaguanine <=> 2 AMP + 2 Diphosphate + 7-Cyano-7-carbaguanine (R09978, EC 6.3.4.20). Catalysed by 7-cyano-7-deazaguanine synthase: BJP62_11680.
8) 7-Cyano-7-carbaguanine => 7-Aminomethyl-7-carbaguanine. 7-Aminomethyl-7-carbaguanine + 2 NADP+ <=> 7-Cyano-7-carbaguanine + 2 NADPH + 2 H+ (R07605, EC 1.7.1.13). Catalysed by 7-cyano-7-deazaguanine reductase: BJP62_02345.

## Reaction sequence 3
1) GTP => (8S)-3',8-Cyclo-7,8-dihydroguanosine 5'-triphosphate. GTP + S-Adenosyl-L-methionine + Reduced acceptor <=> (8S)-3',8-Cyclo-7,8-dihydroguanosine 5'-triphosphate + 5'-Deoxyadenosine + L-Methionine + Acceptor (R09394, EC 4.1.99.22). Catalysed by GTP 3',8-cyclase: BJP62_12910.
2) (8S)-3',8-Cyclo-7,8-dihydroguanosine 5'-triphosphate => Precursor Z. (8S)-3',8-Cyclo-7,8-dihydroguanosine 5'-triphosphate + H2O <=> Precursor Z + Diphosphate (R11372, EC 4.6.1.17). Catalysed by cyclic pyranopterin monophosphate synthase: BJP62_12880.
3) Precursor Z => Molybdopterin. Precursor Z + 2 Thiocarboxy-[sulfur-carrier protein] <=> Molybdopterin + 2 Sulfur-carrier protein (R09395, EC 2.8.1.12). Catalysed by molybdopterin synthase catalytic subunit: BJP62_12890.
4) Molybdopterin => Adenylated molybdopterin. ATP + Molybdopterin <=> Diphosphate + Adenylated molybdopterin (R09726, EC 2.7.7.75). Catalysed by molybdopterin adenylyltransferase: BJP62_00660.
5) Adenylated molybdopterin => Molybdoenzyme molybdenum cofactor. Adenylated molybdopterin + Molybdate <=> Molybdoenzyme molybdenum cofactor + AMP + H2O (R09735, EC 2.10.1.1). Catalysed by molybdopterin molybdotransferase: BJP62_12900.

## Further reactions
- GTP => 2,5-Diamino-6-(5-phospho-D-ribosylamino)pyrimidin-4(3H)-one. GTP + 4 H2O <=> Formate + 2,5-Diamino-6-(5-phospho-D-ribosylamino)pyrimidin-4(3H)-one + 2 Orthophosphate (R00425, EC 3.5.4.25). Catalysed by GTP cyclohydrolase II: BJP62_06755; 3,4-dihydroxy 2-butanone 4-phosphate synthase / GTP cyclohydrolase II: BJP62_00805.
- 7,8-Dihydroneopterin 3'-triphosphate => 6-Pyruvoyltetrahydropterin. 7,8-Dihydroneopterin 3'-triphosphate <=> 6-Pyruvoyltetrahydropterin + Triphosphate (R04286, EC 4.2.3.12). Catalysed by 6-pyruvoyltetrahydropterin/6-carboxytetrahydropterin synthase: BJP62_13375.
- 7,8-Dihydroneopterin => 7,8-Dihydroxanthopterin. 7,8-Dihydroneopterin + Oxygen <=> 7,8-Dihydroxanthopterin + Formate + Glycolaldehyde (R11037, EC 1.13.11.81). Catalysed by 7,8-dihydroneopterin aldolase/epimerase/oxygenase: BJP62_03795.
- 7,8-Dihydroneopterin <=> 7,8-Dihydromonapterin (R11073, EC 5.1.99.8). Catalysed by 7,8-dihydroneopterin aldolase/epimerase/oxygenase: BJP62_03795.
- Dihydrofolate <=> Folate. Dihydrofolate + NAD+ <=> Folate + NADH + H+ (R02235, EC 1.5.1.3). Catalysed by dihydrofolate reductase: BJP62_02055.
- Folate => Tetrahydrofolate. Tetrahydrofolate + 2 NAD+ <=> Folate + 2 NADH + 2 H+ (R00937, EC 1.5.1.3). Catalysed by dihydrofolate reductase: BJP62_02055.
- Tetrahydrofolate <=> THF-L-glutamate. ATP + Tetrahydrofolate + L-Glutamate <=> ADP + Orthophosphate + THF-L-glutamate (R00942, EC 6.3.2.17). Catalysed by dihydrofolate synthase / folylpolyglutamate synthase: BJP62_01260.
- Folate => Tetrahydrofolate. Tetrahydrofolate + 2 NADP+ <=> Folate + 2 NADPH + 2 H+ (R00940, EC 1.5.1.3). Catalysed by dihydrofolate reductase: BJP62_02055.
- Dihydrofolate <=> Folate. Dihydrofolate + NADP+ <=> Folate + NADPH + H+ (R02236, EC 1.5.1.3). Catalysed by dihydrofolate reductase: BJP62_02055.
- 4a-Hydroxytetrahydrobiopterin => Dihydrobiopterin. 4a-Hydroxytetrahydrobiopterin <=> Dihydrobiopterin + H2O (R04734, EC 4.2.1.96). Catalysed by 4a-hydroxytetrahydrobiopterin dehydratase: BJP62_03165.
- 7,8-Dihydrobiopterin => Tetrahydrobiopterin. Tetrahydrobiopterin + NADP+ <=> 7,8-Dihydrobiopterin + NADPH + H+ (R11765, EC 1.5.1.3, 1.5.1.33). Catalysed by dihydrofolate reductase: BJP62_02055; pteridine reductase: BJP62_09065.
- Molybdoenzyme molybdenum cofactor => Guanylyl molybdenum cofactor. Molybdoenzyme molybdenum cofactor + GTP <=> Guanylyl molybdenum cofactor + Diphosphate (R11581, EC 2.7.7.77). Catalysed by molybdenum cofactor guanylyltransferase: BJP62_12885.
- 4-Amino-4-deoxychorismate => 4-Aminobenzoate. 4-Amino-4-deoxychorismate <=> 4-Aminobenzoate + Pyruvate (R05553, EC 4.1.3.38). Catalysed by 4-amino-4-deoxychorismate lyase: BJP62_06765.
- Biopterin => Tetrahydrobiopterin. Tetrahydrobiopterin + 2 NADP+ <=> Biopterin + 2 NADPH + 2 H+ (R01812, EC 1.5.1.33). Catalysed by pteridine reductase: BJP62_09065.
- Biopterin => 7,8-Dihydrobiopterin. 7,8-Dihydrobiopterin + NADP+ <=> Biopterin + NADPH + H+ (R12644, EC 1.5.1.33). Catalysed by pteridine reductase: BJP62_09065.
- Chorismate => 4-Amino-4-deoxychorismate. Chorismate + 2 L-Glutamine + H2O <=> 4-Amino-4-deoxychorismate + 2 L-Glutamate + Ammonia (R12939, EC 2.6.1.123). Catalysed by 4-amino-4-deoxychorismate synthase (2-amino-4-deoxychorismate-forming) component I: BJP62_06770.
- THF-polyglutamate <=> THF-polyglutamate. ATP + THF-polyglutamate(n) + L-Glutamate <=> ADP + Orthophosphate + THF-polyglutamate(n+1) (R04241, EC 6.3.2.17). Catalysed by dihydrofolate synthase / folylpolyglutamate synthase: BJP62_01260.

This pathway is Folate biosynthesis - Jeongeupia sp. USM3.
KEGG pathway jeu00790
Class: Metabolism > Metabolism of cofactors and vitamins

## Modules complete in this genome
- Tetrahydrofolate biosynthesis, GTP => THF (M00126)
- Molybdenum cofactor biosynthesis, GTP => molybdenum cofactor (M00880)
- PreQ1 biosynthesis, GTP => 7-Aminomethyl-7-deazaguanine (M00988)
